Path2Models BMID000000142649: Xylene degradation
Organism: Enterococcus faecalis (strain ATCC 47077 / OG1RF)
2 reactions and 2 genes.
The model assigns no subsystems; reactions are grouped by the KEGG pathway of their KEGG reaction, so a group may be only a fragment of its pathway. Arrows are two-way because the pipeline did not curate directions.

1. acetaldehyde:NAD+ oxidoreductase (CoA-acetylating), EC 1.2.1.10
   H(+) + NADH(2-) + acetyl-CoA(4-) <=> CoA + acetaldehyde + NAD(+)  (intracellular)
   Genes: OG1RF_10627

2. 2-Hydroxy-5-methyl-cis,cis-muconate 2-Oxo-5-methyl-cis-muconate isomerase, EC 5.3.2.-
   2-Hydroxy-5-methyl-cis,cis-muconate <=> 5-methyl-2-oxo-3-hexene-1,6-dioate  (intracellular)
   Genes: OG1RF_12160